ROS detoxification in Bacillus cereus BAG1O 3
Subsystem of AGORA2 Bacillus cereus BAG1O 3, a genome-scale metabolic model of Bacillus cereus BAG1O 3, version 2.01. It holds 3 reactions and 21 genes.

reaction | equation | compartment | EC | gene rule | PMID
Superoxide Dismutase | 2 H+ + 2 superoxide => Hydrogen peroxide + O2 | cytosol | 1.15.1.1 | (ICA_RS03045 or ICA_RS21875) or ICA_RS16980 or ICA_RS19285 | -
hydrogen peroxide reductase (thioredoxin) | Hydrogen peroxide + Reduced thioredoxin => 2 H2O + Oxidized thioredoxin | cytosol | 1.11.1.7 | ICA_RS17380 or WP_001053295.1 or ICA_RS22955 or WP_000841308.1 or ICA_RS28270 or WP_000634905.1 or WP_000738450.1 or WP_000448622.1 or ICA_RS19690 or ICA_RS12995 or ICA_RS01900 or ICA_RS13595 | -
Hydrogen-Peroxide:Hydrogen-Peroxide Oxidoreductase Ec:1.11.1.6 | 2 Hydrogen peroxide => 2 H2O + O2 | cytosol | 1.11.1.6 | (ICA_RS27290 or WP_001069184.1 or WP_016512645.1 or ICA_RS18440 or ICA_RS09165) or (ICA_RS27290 or WP_001069184.1 or WP_016512645.1 or ICA_RS09165 or ICA_RS18440) | -

Genes: ICA_RS03045, ICA_RS21875, ICA_RS16980, ICA_RS19285, ICA_RS17380, WP_001053295.1, ICA_RS22955, WP_000841308.1, ICA_RS28270, WP_000634905.1, WP_000738450.1, WP_000448622.1, ICA_RS19690, ICA_RS12995, ICA_RS01900, ICA_RS13595, ICA_RS27290, WP_001069184.1, WP_016512645.1, ICA_RS18440, ICA_RS09165